# Cardiolipin Biosynthesis CL(i-12:0/i-22:0/18:2(9Z,11Z)/i-13:0) (SMP0054301, PW055209)

Organism: Homo sapiens
Category: Disease

## Description
Cardiolipin (CL) is an important component of the inner mitochondrial membrane where it constitutes about 20% of the total lipid composition. It is essential for the optimal function of numerous enzymes that are involved in mitochondrial energy metabolism. (Wikipedia) Cardiolipin biosynthesis occurs mainly in the mitochondria, but there also exists an alternative synthesis route for CDP-diacylglycerol that takes place in the endoplasmic reticulum. This second route may supplement this pathway. All membrane-localized enzymes are coloured dark green in the image. First, dihydroxyacetone phosphate (or glycerone phosphate) from glycolysis is used by the cytosolic enzyme glycerol-3-phosphate dehydrogenase [NAD(+)] to synthesize sn-glycerol 3-phosphate. Second, the mitochondrial outer membrane enzyme glycerol-3-phosphate acyltransferase esterifies an acyl-group to the sn-1 position of sn-glycerol 3-phosphate to form 1-acyl-sn-glycerol 3-phosphate (lysophosphatidic acid or LPA). Third, the enzyme 1-acyl-sn-glycerol-3-phosphate acyltransferase converts LPA into phosphatidic acid (PA or 1,2-diacyl-sn-glycerol 3-phosphate) by esterifying an acyl-group to the sn-2 position of the glycerol backbone. PA is then transferred to the inner mitochondrial membrane to continue cardiolipin synthesis. Fourth, magnesium-dependent phosphatidate cytidylyltransferase catalyzes the conversion of PA into CDP-diacylglycerol. Fifth, CDP-diacylglycerol--glycerol-3-phosphate 3-phosphatidyltransferase synthesizes phosphatidylglycerophosphate (PGP). Sixth, phosphatidylglycerophosphatase and protein-tyrosine phosphatase dephosphorylates PGP to form phosphatidylglycerol (PG). Last, cardiolipin synthase catalyzes the synthesis of cardiolipin by transferring a phosphatidyl group from a second CDP-diacylglycerol to PG. It requires a divalent metal cation cofactor. Newly synthesized cardiolipins undergo remodeling, a process carried out by the enzyme tafazzin. A mutated tafazzin gene disrupts this post-synthetic remodeling and causes Barth syndrome (BTHS), an X-linked human disease (PMID: 16973164). BTHS patients seem to lack acyl specificity and consequently, many potential cardiolipin species can exist (PMID: 16226238).

## Reactions and transport
1. NADH + Dihydroxyacetone phosphate + Hydrogen Ion => NAD + Glycerol 3-phosphate; catalyst: Glycerol-3-phosphate dehydrogenase [NAD(+)], cytoplasmic (GPD1)
2. Isododecanoyl-CoA + Glycerol 3-phosphate => Coenzyme A + LPA(i-12:0/0:0); catalyst: Glycerol-3-phosphate acyltransferase 1, mitochondrial (GPAM)
3. LPA(i-12:0/0:0) + Isodocosanoyl-CoA => Coenzyme A + PA(i-12:0/i-22:0); catalyst: 1-acyl-sn-glycerol-3-phosphate acyltransferase epsilon (AGPAT5)
4. PA(i-12:0/i-22:0) + Cytidine triphosphate => CDP-DG(i-12:0/i-22:0) + Pyrophosphate; catalyst: Phosphatidate cytidylyltransferase 2 (CDS2); EC 2.7.7.41
5. CDP-DG(i-12:0/i-22:0) + Glycerol 3-phosphate => Cytidine monophosphate + PGP(i-12:0/i-22:0); catalyst: CDP-diacylglycerol--glycerol-3-phosphate 3-phosphatidyltransferase, mitochondrial (PGS1); EC 2.7.8.5
6. Water + PGP(i-12:0/i-22:0) => PG(i-12:0/i-22:0) + Phosphate; catalyst: Phosphatidylglycerophosphatase and protein-tyrosine phosphatase 1 (PTPMT1)
7. PG(i-12:0/i-22:0) + CDP-DG(18:2(9Z,11Z)/i-13:0) => Cytidine monophosphate + CL(i-12:0/i-22:0/18:2(9Z,11Z)/i-13:0); catalyst: Cardiolipin synthase (CRLS1)

## Linked pathways
Glycolysis via Dihydroxyacetone phosphate

## Proteins
Phosphatidate cytidylyltransferase 2 (CDS2, O95674); Cardiolipin synthase (CRLS1, Q9UJA2); CDP-diacylglycerol--glycerol-3-phosphate 3-phosphatidyltransferase, mitochondrial (PGS1, Q32NB8); Glycerol-3-phosphate acyltransferase 1, mitochondrial (GPAM, Q9HCL2); Glycerol-3-phosphate dehydrogenase [NAD(+)], cytoplasmic (GPD1, P21695); Phosphatidylglycerophosphatase and protein-tyrosine phosphatase 1 (PTPMT1, Q8WUK0); 1-acyl-sn-glycerol-3-phosphate acyltransferase epsilon (AGPAT5, Q9NUQ2)

## Metabolites
CDP-DG(18:2(9Z,11Z)/i-13:0); CDP-DG(i-12:0/i-22:0); CL(i-12:0/i-22:0/18:2(9Z,11Z)/i-13:0); Coenzyme A; Cytidine monophosphate; Cytidine triphosphate; Dihydroxyacetone phosphate; Glycerol 3-phosphate; Hydrogen Ion; Isodocosanoyl-CoA; Isododecanoyl-CoA; LPA(i-12:0/0:0); NAD; NADH; PA(i-12:0/i-22:0); PG(i-12:0/i-22:0); PGP(i-12:0/i-22:0); Phosphate; Pyrophosphate; Water

## References
PMID 16678169, PMID 21173190, PMID 22409430, PMID 18238778, PMID 16460752, PMID 24549054, PMID 7772607, PMID 14702039, PMID 17974005